Path2Models BMID000000141824: Glyoxylate and dicarboxylate metabolism
Organism: Campylobacter concisus (strain 13826)
15 reactions and 30 genes.
The model assigns no subsystems; reactions are grouped by the KEGG pathway of their KEGG reaction, so a group may be only a fragment of its pathway. Arrows are two-way because the pipeline did not curate directions.

- H2O + cis-aconitate(3-) ⇌ isocitrate(3-) in the intracellular. isocitrate hydro-lyase (cis-aconitate-forming) (EC 4.2.1.3), encoded by CCC13826_1408.
- H2O + cis-aconitate(3-) ⇌ citrate in the intracellular. citrate hydro-lyase (cis-aconitate-forming) (EC 4.2.1.3, 4.2.1.4), encoded by CCC13826_1408 or MetaCyc_GHAC_1172_MONOMER.
- H2O + acetyl-CoA(4-) + oxaloacetate ⇌ H(+) + CoA + citrate in the intracellular. acetyl-CoA:oxaloacetate C-acetyltransferase (thioester-hydrolysing) (EC 2.3.3.1, 2.3.3.3, 4.1.3.7), encoded by CCC13826_2287 or MetaCyc_GHAC_1878_MONOMER.
- H(+) + L-glutamine zwitterion + ADP + phosphate ⇌ NH4(+) + ATP + L-glutamate in the intracellular. L-Glutamate:ammonia ligase (ADP-forming) (EC 6.3.1.2), encoded by CCC13826_1446 or MetaCyc_GHAC_1212_MONOMER or MetaCyc_GHAC_1446_MONOMER.
- glycine + (6S)-5,6,7,8-tetrahydrofolate + NAD(+) ⇌ NADH(2-) + CO(2) + NH4(+) + (6R)-5,10-methylenetetrahydrofolate in the intracellular. glycine synthase (EC 1.4.4.2, 1.8.1.4, 2.1.2.10), encoded by MetaCyc_GHAC_1237_MONOMER.
- formate + NAD(+) ⇌ NADH(2-) + CO(2) in the intracellular. Formate:NAD+ oxidoreductase (EC 1.2.1.2), encoded by CCC13826_0200 or CCC13826_0208 or CCC13826_0209 or CCC13826_0761 or CCC13826_0762 or CCC13826_2138 or MetaCyc_GHAC_279_MONOMER or MetaCyc_GHAC_327_MONOMER or MetaCyc_GHAC_1805_MONOMER or MetaCyc_GHAC_2128_MONOMER.
- H(+) + CO(2) + ferrocytochrome b1 ⇌ formate + ferricytochrome b1 in the intracellular. Formate:ferricytochrome-b1 oxidoreductase (EC 1.2.2.1), encoded by MetaCyc_GHAC_327_MONOMER or MetaCyc_GHAC_1805_MONOMER or MetaCyc_GHAC_2128_MONOMER.
- H2O + 10-formyltetrahydrofolate(2-) ⇌ H(+) + formate + (6S)-5,6,7,8-tetrahydrofolate in the intracellular. 10-Formyltetrahydrofolate amidohydrolase (EC 3.5.1.10), no gene assigned.
- (6R)-5,10-methylenetetrahydrofolate + H2O + glycine ⇌ L-serine + (6S)-5,6,7,8-tetrahydrofolate in the intracellular. 5,10-Methylenetetrahydrofolate:glycine hydroxymethyltransferase (EC 2.1.2.1), encoded by CCC13826_0226 or MetaCyc_GHAC_232_MONOMER or MetaCyc_GHAC_1709_MONOMER.
- L-serine + glyoxylate ⇌ glycine + 3-hydroxypyruvate in the intracellular. L-Serine:glyoxylate aminotransferase (EC 2.6.1.45), encoded by CCC13826_0226.
- H(+) + NADH(2-) + oxaloacetate ⇌ NAD(+) + (S)-malate in the intracellular. (S)-malate:NAD+ oxidoreductase (EC 1.1.1.299, 1.1.1.37, 1.1.1.38), encoded by CCC13826_2254 or MetaCyc_GHAC_1077_MONOMER.
- H2O + acetyl-CoA(4-) + glyoxylate ⇌ H(+) + CoA + (S)-malate in the intracellular. acetyl-CoA:glyoxylate C-acetyltransferase (thioester-hydrolysing, carboxymethyl-forming) (EC 2.3.3.9, 4.1.3.2), no gene assigned.
- H2O + oxaloacetate ⇌ L-tartrate in the intracellular. (R,R)-tartrate hydro-lyase (oxaloacetate-forming) (EC 4.2.1.32, 4.2.1.81), encoded by CCC13826_1006 or CCC13826_1007 or MetaCyc_GHAC_454_MONOMER or MetaCyc_GHAC_455_MONOMER or MetaCyc_GHAC_1012_MONOMER.
- H2O + 2-phosphonatoglycolate(3-) ⇌ glycolate + phosphate in the intracellular. 2-Phosphoglycolate phosphohydrolase (EC 3.1.3.18), encoded by CCC13826_0740 or CCC13826_1056.
- 2 H2O + dioxygen ⇌ 2 hydrogen peroxide in the intracellular. hydrogen-peroxide:hydrogen-peroxide oxidoreductase (EC 1.11.1.21, 1.11.1.6), no gene assigned.

Genes: CCC13826_1408, MetaCyc_GHAC_1172_MONOMER, CCC13826_2287, MetaCyc_GHAC_1878_MONOMER, CCC13826_2254, MetaCyc_GHAC_1077_MONOMER, CCC13826_1446, MetaCyc_GHAC_1212_MONOMER, MetaCyc_GHAC_1446_MONOMER, CCC13826_0226, MetaCyc_GHAC_232_MONOMER, MetaCyc_GHAC_1709_MONOMER, CCC13826_0200, CCC13826_0208, CCC13826_0209, CCC13826_0761, CCC13826_0762, CCC13826_2138, MetaCyc_GHAC_279_MONOMER, MetaCyc_GHAC_327_MONOMER, MetaCyc_GHAC_1805_MONOMER, MetaCyc_GHAC_2128_MONOMER, CCC13826_1006, CCC13826_1007, MetaCyc_GHAC_454_MONOMER, MetaCyc_GHAC_455_MONOMER, MetaCyc_GHAC_1012_MONOMER, CCC13826_0740, CCC13826_1056, MetaCyc_GHAC_1237_MONOMER